KBase model GCF_000832905.1: Valine, leucine and isoleucine degradation
Organism: Heyndrickxia coagulans DSM 1 = ATCC 7050
19 reactions and 16 genes.
The model file names no subsystems; reactions are grouped by the subsystem or pathway that their identifiers have in BiGG, VMH, KEGG or MetaCyc, so a group may be only a fragment of its pathway.

reaction | equation | compartment | EC | gene rule | PMID
(2S,3S)-3-hydroxy-2-methylbutanoyl-CoA:NAD+ oxidoreductase | NAD + 2-methyl-3-hydroxy-butyryl-CoA ⇌ NADH + H+ + 2-Methylacetoacetyl-CoA | cytosol | 1.1.1.178, 1.1.1.35 | BF29_RS06535 and BF29_RS15075 | -
acetyl-CoA:propanoyl-CoA 2-C-acetyltransferase | Acetyl-CoA + Propionyl-CoA ⇌ CoA + 2-Methylacetoacetyl-CoA | cytosol | 2.3.1.16, 2.3.1.9 | BF29_RS10250 or (BF29_RS12905 and BF29_RS06530 and BF29_RS03665 and BF29_RS02215) | -
2-methylpropanoyl-CoA:enzyme N6-(dihydrolipoyl)lysine S-(2-methylpropanoyl)transferase | Dihydrolipoamide + Isobutyryl-CoA ⇌ CoA + S-(2-Methylpropionyl)-dihydrolipoamide | cytosol | 2.3.1.168 | BF29_RS03465 | -
rxn07431 | Lipoamide + 2-Methyl-1-hydroxypropyl-TPP ⇌ TPP + S-(2-Methylpropionyl)-dihydrolipoamide | cytosol | 1.2.4.4 | BF29_RS03470 and BF29_RS03475 | -
rxn07434 | TPP + H+ + 3MOP → CO2 + 2-Methyl-1-hydroxybutyl-TPP | cytosol | 1.2.4.4 | BF29_RS03470 and BF29_RS03475 | -
rxn07435 | Lipoamide + 2-Methyl-1-hydroxybutyl-TPP ⇌ TPP + S-(2-Methylbutanoyl)-dihydrolipoamide-E | cytosol | 1.2.4.4 | BF29_RS03470 and BF29_RS03475 | -
rxn07433 | Lipoamide + 3-Methyl-1-hydroxybutyl-TPP ⇌ TPP + S-(3-Methylbutanoyl)-dihydrolipoamide-E | cytosol | 1.2.4.4 | BF29_RS03470 and BF29_RS03475 | -
rxn07430 | TPP + H+ + 3-Methyl-2-oxobutanoate → CO2 + 2-Methyl-1-hydroxypropyl-TPP | cytosol | 1.2.4.4 | BF29_RS03470 and BF29_RS03475 | -
rxn07432 | TPP + H+ + 4MOP → CO2 + 3-Methyl-1-hydroxybutyl-TPP | cytosol | 1.2.4.4 | BF29_RS03470 and BF29_RS03475 | -
3-methylbutanoyl-CoA:enzyme N6-(dihydrolipoyl)lysine S-(3-methylbutanoyl)transferase | Dihydrolipoamide + Isovaleryl-CoA ⇌ CoA + S-(3-Methylbutanoyl)-dihydrolipoamide-E | cytosol | 2.3.1.168 | BF29_RS03465 | -
(S)-2-methylbutanoyl-CoA:enzyme N6-(dihydrolipoyl)lysine S-(2-methylbutanoyl)transferase | Dihydrolipoamide + 2-Methylbutyryl-CoA ⇌ CoA + S-(2-Methylbutanoyl)-dihydrolipoamide-E | cytosol | 2.3.1.168 | BF29_RS03465 | -
L-Isoleucine:2-oxoglutarate aminotransferase | 2-Oxoglutarate + L-Isoleucine ⇌ L-Glutamate + 3MOP | cytosol | 2.6.1.42 | BF29_RS10570 | -
L-Valine:2-oxoglutarate aminotransferase | 2-Oxoglutarate + L-Valine ⇌ L-Glutamate + 3-Methyl-2-oxobutanoate | cytosol | 2.6.1.42, 2.6.1.6 | BF29_RS10570 | -
L-Leucine:2-oxoglutarate aminotransferase | 2-Oxoglutarate + L-Leucine ⇌ L-Glutamate + 4MOP | cytosol | 2.6.1.42, 2.6.1.6, 2.6.1.67 | BF29_RS10570 | -
L-leucine:NAD+ oxidoreductase(deaminating) | H2O + NAD + L-Leucine ⇌ NADH + NH3 + H+ + 4MOP | cytosol | 1.4.1.9 | BF29_RS03485 | -
L-Valine:NAD+ oxidoreductase(deaminating) | H2O + NAD + L-Valine ⇌ NADH + NH3 + H+ + 3-Methyl-2-oxobutanoate | cytosol | 1.4.1.-, 1.4.1.23, 1.4.1.9 | BF29_RS03485 | -
(S)-3-Hydroxyisobutyryl-CoA hydro-lyase | H2O + Methacrylyl-CoA ⇌ (S)-3-Hydroxyisobutyryl-CoA | cytosol | 4.2.1.17 | BF29_RS15950 and BF29_RS04970 | -
(2S,3S)-3-Hydroxy-2-methylbutanoyl-CoA hydro-liase | 2-methyl-3-hydroxy-butyryl-CoA ⇌ H2O + Tiglyl-CoA | cytosol | 4.2.1.17 | (BF29_RS15950 and BF29_RS04970) or BF29_RS06535 | -
(R)-Methylmalonyl-CoA CoA-carbonylmutase | L-methylmalonyl-CoA ⇌ Succinyl-CoA | cytosol | 5.4.99.2 | BF29_RS10230 and BF29_RS10225 | -